One subsystem of Model Exported from COBRA Toolbox (emilpaulitz/PCM), a genome-scale metabolic model of an organism or community that the file does not name: 4 reactions and 2 genes.

1. alpha-D-Glucose 6-phosphate ketol-isomerase, EC 5.3.1.9
   alpha-D-Glucose 6-phosphate -> D-Fructose 6-phosphate  (chloroplast)
   Genes: ATAre_2_4G31440

2. alpha-D-Glucose 6-phosphate ketol-isomerase (reversible), EC 5.3.1.9
   D-Fructose 6-phosphate -> alpha-D-Glucose 6-phosphate  (chloroplast)
   Genes: ATAre_2_4G31440

3. ATP:D-fructose 6-phosphotransferase (reversible)
   Adenosine 5-diphosphate + D-Fructose 6-phosphate -> Adenosine 5-triphosphate + H+, proton + beta-D-Fructose  (chloroplast)
   Genes: ATAre_2_1G58710

4. ATP:D-fructose 6-phosphotransferase
   Adenosine 5-triphosphate + H+, proton + beta-D-Fructose -> Adenosine 5-diphosphate + D-Fructose 6-phosphate  (chloroplast)
   Genes: ATAre_2_1G58710

Genes: ATAre_2_4G31440, ATAre_2_1G58710

Subsystem: MetaCyc:sucrose degradation III (sucrose invertase)